ML_bin_33_pep (JianfengLiu1/Biohydrogen_GEMs_iMeta): Cell Envelope Biosynthesis
Organism: an organism or community that the file does not name
19 reactions and 16 genes.
The model file names no subsystems; reactions are grouped by the subsystem or pathway that their identifiers have in BiGG, VMH, KEGG or MetaCyc, so a group may be only a fragment of its pathway.

- 2 D-Alanine + ATP ⇌ ADP + D-Alanyl-D-alanine + H+ + Phosphate in the cytosol. D-alanine-D-alanine ligase (reversible) (EC 6.3.2.4), encoded by ML_bin_33_GM001183. Rhea 11224, 11225; KEGG R01150; MetaNetX MNXR95678.
- D-Alanyl-D-alanine + ATP + UDP-N-acetylmuramoyl-L-alanyl-D-gamma-glutamyl-meso-2,6-diaminopimelate → ADP + H+ + Phosphate + UDP-N-acetylmuramoyl-L-alanyl-D-glutamyl-meso-2,6-diaminopimeloyl-D-alanyl-D-alanine in the cytosol. UDP-N-acetylmuramoyl-L-alanyl-D-glutamyl-meso-2,6-diaminopimeloyl-D-alanyl-D-alanine synthetase (EC 6.3.2.10), encoded by ML_bin_33_GM000689. MetaNetX MNXR105094.
- Undecaprenyl phosphate + UDP-N-acetylmuramoyl-L-alanyl-D-glutamyl-meso-2,6-diaminopimeloyl-D-alanyl-D-alanine → Undecaprenyl-diphospho-N-acetylmuramoyl-L-alanyl-D-glutamyl-meso-2,6-diaminopimeloyl-D-alanyl-D-alanine + UMP in the cytosol. Phospho-N-acetylmuramoyl-pentapeptide-transferase (meso-2,6-diaminopimelate) (EC 2.7.8.13), encoded by ML_bin_33_GM001008. MetaNetX MNXR102373.
- UDP-N-acetyl-D-glucosamine + Undecaprenyl-diphospho-N-acetylmuramoyl-L-alanyl-D-glutamyl-meso-2,6-diaminopimeloyl-D-alanyl-D-alanine → H+ + Undecaprenyl-diphospho-N-acetylmuramoyl-(N-acetylglucosamine)-L-ala-D-glu-meso-2,6-diaminopimeloyl-D-ala-D-ala + UDP in the cytosol. UDP-N-acetylglucosamine-N-acetylmuramyl-(pentapeptide)pyrophosphoryl-undecaprenol N-acetylglucosamine transferase (EC 2.4.1.227), encoded by ML_bin_33_GM001011. Rhea 31227, 31228; KEGG R05032, R06174; MetaNetX MNXR139325.
- Dodecanoyl-CoA (n-C12:0CoA) + H2O → CoA + Dodecanoate (n-C12:0) + H+ in the cytosol. Fatty-acid-CoA thioesterase (dodecanoate) (EC 3.1.2.2), no gene assigned. MetaNetX MNXR99128.
- Acyl carrier protein + ATP + Dodecanoate (n-C12:0) → AMP + Dodecanoyl-ACP (n-C12:0ACP) + Diphosphate in the cytosol. Acyl-[acyl-carrier-protein] synthetase  (n-C12:0) (EC 6.2.1.), no gene assigned. MetaNetX MNXR95146.
- Dodecanoyl-ACP (n-C12:0ACP) + H2O → Acyl carrier protein + Dodecanoate (n-C12:0) + H+ in the cytosol. Fatty-acyl-ACP hydrolase (EC 3.1.2.21), encoded by ML_bin_33_GM002070. MetaNetX MNXR99087.
- Acyl carrier protein + ATP + Tetradecenoate (n-C14:1) → AMP + Diphosphate + Cis-tetradec-7-enoyl-[acyl-carrier protein] (n-C14:1) in the cytosol. Acyl-[acyl-carrier-protein] synthetase  (n-C14:1) (EC 6.2.1.20), no gene assigned. MetaNetX MNXR95141.
- H2O + Cis-tetradec-7-enoyl-[acyl-carrier protein] (n-C14:1) → Acyl carrier protein + H+ + Tetradecenoate (n-C14:1) in the cytosol. Fatty-acyl-ACP hydrolase (EC 3.1.2.14), encoded by ML_bin_33_GM002070. MetaNetX MNXR99093.
- D-Fructose 6-phosphate + L-Glutamine → D-Glucosamine 6-phosphate + L-Glutamate in the cytosol. Glutamine-fructose-6-phosphate transaminase (EC 2.6.1.16), encoded by ML_bin_33_GM001882. MetaNetX MNXR100107.
- D-Glutamate ⇌ L-Glutamate in the cytosol. Glutamate racemase (EC 5.1.1.3), encoded by ML_bin_33_GM001739. Rhea 12813, 12814; KEGG R00260; MetaNetX MNXR100288.
- Phosphoenolpyruvate + UDP-N-acetyl-D-glucosamine → Phosphate + UDP-N-acetyl-3-O-(1-carboxyvinyl)-D-glucosamine in the cytosol. UDP-N-acetylglucosamine 1-carboxyvinyltransferase (EC 2.5.1.7), encoded by ML_bin_33_GM000822. Rhea 18681, 18682; KEGG R00660; MetaNetX MNXR105032.
- H+ + NADPH + UDP-N-acetyl-3-O-(1-carboxyvinyl)-D-glucosamine → NADP+ + UDP-N-acetylmuramate in the cytosol. UDP-N-acetylenolpyruvoylglucosamine reductase (EC 1.3.1.98), encoded by ML_bin_33_GM000058 or ML_bin_33_GM001498. Rhea 12248, 12249; KEGG R03192; MetaNetX MNXR141027.
- L-Alanine + ATP + UDP-N-acetylmuramate → ADP + H+ + Phosphate + UDP-N-acetylmuramoyl-L-alanine in the cytosol. UDP-N-acetylmuramoyl-L-alanine synthetase (EC 6.3.2.8), encoded by ML_bin_33_GM000472 or ML_bin_33_GM001012. Rhea 23372, 23373; KEGG R03193; MetaNetX MNXR141024.
- ATP + D-Glutamate + UDP-N-acetylmuramoyl-L-alanine → ADP + H+ + Phosphate + UDP-N-acetylmuramoyl-L-alanyl-D-glutamate in the cytosol. UDP-N-acetylmuramoyl-L-alanyl-D-glutamate synthetase (EC 6.3.2.9), encoded by ML_bin_33_GM001009. Rhea 16429, 16430; KEGG R02783; MetaNetX MNXR105038.
- Meso-2,6-Diaminoheptanedioate + ATP + UDP-N-acetylmuramoyl-L-alanyl-D-glutamate → ADP + H+ + Phosphate + UDP-N-acetylmuramoyl-L-alanyl-D-gamma-glutamyl-meso-2,6-diaminopimelate in the cytosol. UDP-N-acetylmuramoyl-L-alanyl-D-glutamyl-meso-2,6-diaminopimelate synthetase (EC 6.3.2.13), encoded by ML_bin_33_GM001007. MetaNetX MNXR105013.
- H2O + Undecaprenyl diphosphate → H+ + Phosphate + Undecaprenyl phosphate in the cytosol. Undecaprenyl-diphosphatase, no gene assigned. Rhea 17069, 17070; MetaNetX MNXR105042.
- GDP-D-mannose + H2O → GMP + 2 H+ + D-Mannose 1-phosphate in the cytosol. GDP-mannose phyrophosphatase (EC 3.6.1.-, 3.6.1.21), no gene assigned. Rhea 27978, 27979; KEGG R00881; MetaNetX MNXR100092.
- GDP + H+ + D-Mannose 1-phosphate → GDP-D-mannose + Phosphate in the cytosol. Mannose-1-phosphate guanylyltransferase (GDP) (EC 2.7.7.22), encoded by ML_bin_33_GM000798 or ML_bin_33_GM001867. Rhea 12905, 12906; KEGG R00883; MetaNetX MNXR101376.